phospholipases in an organism or community that the file does not name
Subsystem of bin_007 (David-Lee86/min-com-choc), a genome-scale metabolic model of an organism or community that the file does not name. It holds 5 reactions and 2 genes.

- a phosphatidylcholine + H2O -> a 1,2-diacyl-sn-glycerol + phosphocholine + H+ in the cytosol. Phosphatidylcholine cholinephosphohydrolase, encoded by bin_007_contig5_390671_392758_+.
- a phosphatidylcholine + H2O -> a 2-lysophosphatidylcholine + a fatty acid + H+ in the cytosol. Lecithinase A, encoded by bin_007_contig27_274320_275375_+.
- a phosphatidylcholine + H2O -> a 1-lysophosphatidylcholine + a fatty acid + H+ in the cytosol. phosphatidylcholine 1-acylhydrolase, encoded by bin_007_contig27_274320_275375_+.
- a phosphatidylcholine + H2O -> a phosphatidate + choline + H+ in the cytosol. Phospholipase D, no gene assigned.
- a 1-phosphatidyl-1D-myo-inositol 4,5-bisphosphate + H2O -> a 1,2-diacyl-sn-glycerol + D-myo-inositol (1,4,5)-trisphosphate + H+ in the cytosol. 1-phosphatidyl-1D-myo-inositol-4,5-bisphosphate inositoltrisphosphohydrolase, no gene assigned.